Pathway: One carbon pool by folate - Clostridium botulinum F Langeland
KEGG pathway cbf00670
Organism: Clostridium botulinum F Langeland (Prokaryotes > Bacteria > Clostridia > Clostridium)
Projected from a reference pathway through KEGG orthologs, so not all of it need apply to this organism.
Class: Metabolism > Metabolism of cofactors and vitamins

C1-unit interconversion, prokaryotes (module M00140, complete in this genome)
(1) Tetrahydrofolate <=> 5,10-Methylenetetrahydrofolate. 5,10-Methylenetetrahydrofolate + Glycine + H2O <=> Tetrahydrofolate + L-Serine (R00945, EC 2.1.2.1). Catalysed by glycine hydroxymethyltransferase: glyA (CLI_2658).
(2) 5,10-Methylenetetrahydrofolate <=> 5,10-Methenyltetrahydrofolate. 5,10-Methylenetetrahydrofolate + NADP+ <=> 5,10-Methenyltetrahydrofolate + NADPH (R01220, EC 1.5.1.5). Catalysed by methylenetetrahydrofolate dehydrogenase (NADP+) / methenyltetrahydrofolate cyclohydrolase: folD (CLI_1254).
(3) 5,10-Methenyltetrahydrofolate <=> 10-Formyltetrahydrofolate. 5,10-Methenyltetrahydrofolate + H2O <=> 10-Formyltetrahydrofolate + H+ (R01655, EC 3.5.4.9). Catalysed by methylenetetrahydrofolate dehydrogenase (NADP+) / methenyltetrahydrofolate cyclohydrolase: folD; methenyltetrahydrofolate cyclohydrolase: fchA (CLI_1253).
(4) 10-Formyltetrahydrofolate <=> Tetrahydrofolate. Tetrahydrofolate + Formate + ATP <=> ADP + Orthophosphate + 10-Formyltetrahydrofolate (R00943, EC 6.3.4.3). Catalysed by formate--tetrahydrofolate ligase: fhs (CLI_3732).

Further reactions
5-Methyltetrahydrofolate <=> Tetrahydrofolate. 5-Methyltetrahydrofolate + L-Homocysteine <=> Tetrahydrofolate + L-Methionine (R00946, EC 2.1.1.13). Catalysed by 5-methyltetrahydrofolate--homocysteine methyltransferase: CLI_1701.
Tetrahydrofolate <=> 5,10-Methylenetetrahydrofolate. [Protein]-S8-aminomethyldihydrolipoyllysine + Tetrahydrofolate <=> Dihydrolipoylprotein + 5,10-Methylenetetrahydrofolate + Ammonia (R04125, EC 2.1.2.10). Catalysed by glycine cleavage system T protein (aminomethyltransferase): gcvT (CLI_0765).
5,10-Methylenetetrahydrofolate <=> Dihydrofolate. dUMP + 5,10-Methylenetetrahydrofolate <=> Dihydrofolate + dTMP (R02101, EC 2.1.1.45). Catalysed by thymidylate synthase: thyA (CLI_0854).
5,10-Methylenetetrahydrofolate <=> Tetrahydrofolate. 5,10-Methylenetetrahydrofolate + dUMP + NADPH + H+ <=> Tetrahydrofolate + dTMP + NADP+ (R06613, EC 2.1.1.148). Catalysed by thymidylate synthase (FAD): thyX (CLI_3686).
5,10-Methylenetetrahydrofolate => 5-Methyltetrahydrofolate. 5-Methyltetrahydrofolate + NAD+ <=> 5,10-Methylenetetrahydrofolate + NADH + H+ (R07168, EC 1.5.1.54). Catalysed by methylenetetrahydrofolate reductase (NADH): metF (CLI_1699).
5,10-Methenyltetrahydrofolate => Folinic acid. Folinic acid <=> 5,10-Methenyltetrahydrofolate + H2O (R02300, EC 2.1.2.10). Catalysed by glycine cleavage system T protein (aminomethyltransferase): gcvT.
Folinic acid => 5,10-Methenyltetrahydrofolate. ATP + Folinic acid + H+ <=> ADP + Orthophosphate + 5,10-Methenyltetrahydrofolate (R02301, EC 6.3.3.2). Catalysed by 5-formyltetrahydrofolate cyclo-ligase: CLI_2670.
5,10-Methenyltetrahydrofolate => Tetrahydrofolate. 5'-Phosphoribosylglycinamide + 5,10-Methenyltetrahydrofolate + H2O <=> 5'-Phosphoribosyl-N-formylglycinamide + Tetrahydrofolate (R04326, EC 2.1.2.2). Catalysed by phosphoribosylglycinamide formyltransferase 1: purN (CLI_2932).
10-Formyltetrahydrofolate => Tetrahydrofolate. L-Methionyl-tRNA + 10-Formyltetrahydrofolate <=> Tetrahydrofolate + N-Formylmethionyl-tRNA (R03940, EC 2.1.2.9). Catalysed by methionyl-tRNA formyltransferase: fmt (CLI_2570).
10-Formyltetrahydrofolate <=> Tetrahydrofolate. 10-Formyltetrahydrofolate + 5'-Phosphoribosylglycinamide <=> Tetrahydrofolate + 5'-Phosphoribosyl-N-formylglycinamide (R04325, EC 2.1.2.2). Catalysed by phosphoribosylglycinamide formyltransferase 1: purN.
10-Formyltetrahydrofolate <=> Tetrahydrofolate. 10-Formyltetrahydrofolate + 1-(5'-Phosphoribosyl)-5-amino-4-imidazolecarboxamide <=> Tetrahydrofolate + 1-(5'-Phosphoribosyl)-5-formamido-4-imidazolecarboxamide (R04560, EC 2.1.2.3). Catalysed by phosphoribosylaminoimidazolecarboxamide formyltransferase / IMP cyclohydrolase: purH (CLI_2931).

Modules complete in this genome
C1-unit interconversion, prokaryotes (M00140)
Glycine cleavage system (M00621)
